Nucleotide Salvage Pathway in an organism or community that the file does not name
Subsystem of LF_bin_16_pep (JianfengLiu1/Biohydrogen_GEMs_iMeta), a genome-scale metabolic model of an organism or community that the file does not name. It holds 53 reactions and 16 genes.
The model file names no subsystems; reactions are grouped by the subsystem or pathway that their identifiers have in BiGG, VMH, KEGG or MetaCyc, so a group may be only a fragment of its pathway.

- AMP + ATP ⇌ 2 ADP in the cytosol. Adenylate kinase (EC 2.7.4.3), encoded by LF_bin_16_GM001457. Rhea 12973, 12974; KEGG R00127; MetaNetX MNXR95450.
- AMP + GTP ⇌ ADP + GDP in the cytosol. Adentylate kinase (GTP) (EC 2.7.4.10, 2.7.4.4), encoded by LF_bin_16_GM000175 or LF_bin_16_GM001457. Rhea 29863, 29864; MetaNetX MNXR95452.
- 2 ATP + H+ → P1,P4-Bis(5'-adenosyl) tetraphosphate + Diphosphate in the cytosol. Ap4A synthetase (EC 2.7.7), encoded by LF_bin_16_GM000383. Rhea 34935, 34936; MetaNetX MNXR95858.
- P1,P4-Bis(5'-adenosyl) tetraphosphate + H2O → 2 ADP + 2 H+ in the cytosol. Ap4A hydrolase (EC 3.6.1.41), no gene assigned. Rhea 24252, 24253; KEGG R00125; MetaNetX MNXR95856.
- ATP + H2O + H+ → ITP + Ammonium in the cytosol. ATP amine hydrolysis (spontaneous) (EC 3.5.4.17, 3.5.4.18), spontaneous (no gene). Rhea 13037, 13038; KEGG R00088; MetaNetX MNXR96130.
- AMP + ITP ⇌ ADP + IDP in the cytosol. Adentylate kinase (ITP), encoded by LF_bin_16_GM001457. Rhea 29867, 29868; MetaNetX MNXR95453.
- H2O + ITP → H+ + IMP + Diphosphate in the cytosol. Nucleoside triphosphate pyrophosphorylase (itp) (EC 3.6.1.-, 3.6.1.8, 3.6.1.9), encoded by LF_bin_16_GM000519. Rhea 29399, 29400; KEGG R00720; MetaNetX MNXR102056.
- H2O + IMP → Inosine + Phosphate in the cytosol. 5'-nucleotidase (IMP) (EC 3.1.3.5, 3.1.3.99), encoded by LF_bin_16_GM000588 or LF_bin_16_GM000892. Rhea 27718, 27719; KEGG R01126; MetaNetX MNXR102030.
- ATP + Inosine → ADP + H+ + IMP in the cytosol. Insosine kinase (EC 2.7.1.73), no gene assigned. Rhea 21140, 21141; KEGG R01131; MetaNetX MNXR100845.
- ATP + CMP ⇌ ADP + CDP in the cytosol. Cytidylate kinase (CMP) (EC 2.7.4.14, 2.7.4.25), encoded by LF_bin_16_GM001265. Rhea 11600, 11601; KEGG R00512; MetaNetX MNXR97047.
- CDP + H+ + Phosphoenolpyruvate → CTP + Pyruvate in the cytosol. Pyruvate kinase(4) (EC 2.7.1.40), encoded by LF_bin_16_GM000397. KEGG R00572; MetaNetX MNXR103373.
- CTP + H2O → CMP + H+ + Diphosphate in the cytosol. Nucleoside triphosphate pyrophosphorylase (ctp) (EC 3.6.1.65, 3.6.1.8, 3.6.1.9), encoded by LF_bin_16_GM000519. Rhea 27762, 27763; KEGG R00515; MetaNetX MNXR102053.
- CDP + Reduced thioredoxin → DCDP + H2O + Oxidized thioredoxin in the cytosol. Ribonucleoside-diphosphate reductase (CDP) (EC 1.17.4.1), encoded by LF_bin_16_GM001109 or LF_bin_16_GM001243. KEGG R02024; MetaNetX MNXR104064.
- DATP + H2O + H+ → DITP(4-) + Ammonium in the cytosol. DATP amine hydrolysis (spontaneous), spontaneous (no gene). MetaNetX MNXR97174.
- DITP(4-) + H2O → DIMP C10H12N4O7P + H+ + Diphosphate in the cytosol. Nucleoside triphosphate pyrophosphorylase (ditp) (EC 3.6.1.-, 3.6.1.66), encoded by LF_bin_16_GM000519. Rhea 28342, 28343; KEGG R03531; MetaNetX MNXR102050.
- DIMP C10H12N4O7P + H2O → Deoxyinosine + Phosphate in the cytosol. 5'-nucleotidase (dIMP), encoded by LF_bin_16_GM000892. Rhea 29383, 29384; MetaNetX MNXR102031.
- Deoxyinosine + Phosphate ⇌ 2-Deoxy-D-ribose 1-phosphate + Hypoxanthine in the cytosol. Purine-nucleoside phosphorylase (Deoxyinosine) (EC 2.4.2.1, 2.4.2.4), no gene assigned. Rhea 27750, 27751; KEGG R02748; MetaNetX MNXR103348.
- DCTP + H2O + H+ → DUTP + Ammonium in the cytosol. DCTP deaminase (EC 3.5.4.13), encoded by LF_bin_16_GM001434. Rhea 22680, 22681; KEGG R02325; MetaNetX MNXR97201.
- DUTP + H2O → DUMP + H+ + Diphosphate in the cytosol. DUTP diphosphatase (EC 3.6.1.-, 3.6.1.23, 3.6.1.9), encoded by LF_bin_16_GM000519 or LF_bin_16_GM001019. Rhea 10248, 10249; KEGG R02100; MetaNetX MNXR97822.
- DUMP + H2O → Deoxyuridine + Phosphate in the cytosol. 5'-nucleotidase (dUMP) (EC 3.1.3.5, 3.1.3.89), encoded by LF_bin_16_GM000588 or LF_bin_16_GM000892. Rhea 29355, 29356; KEGG R02102; MetaNetX MNXR102028.
- ATP + DUMP ⇌ ADP + DUDP in the cytosol. Uridylate kinase (dUMP) (EC 2.7.4.13, 2.7.4.4, 2.7.4.9), encoded by LF_bin_16_GM001011. Rhea 30655, 30656; KEGG R02098; MetaNetX MNXR105160.
- ATP + DUDP ⇌ ADP + DUTP in the cytosol. Nucleoside-diphosphate kinase (ATP:dUDP) (EC 2.7.4.6), no gene assigned. Rhea 28582, 28583; KEGG R02331; MetaNetX MNXR101938.
- ATP + H+ + Nicotinate D-ribonucleotide ⇌ Deamino-NAD+ + Diphosphate in the cytosol. Nicotinate-nucleotide adenylyltransferase (EC 2.7.7.1, 2.7.7.18), encoded by LF_bin_16_GM000093. Rhea 22860, 22861; KEGG R03005; MetaNetX MNXR101978.
- CMP + H2O → Cytidine + Phosphate in the cytosol. 5'-nucleotidase (CMP) (EC 3.1.3.5, 3.1.3.91), encoded by LF_bin_16_GM000588 or LF_bin_16_GM000892. Rhea 29367, 29368; KEGG R00511; MetaNetX MNXR102034.
- AMP + H2O → Adenosine + Phosphate in the cytosol. 5'-nucleotidase (AMP) (EC 3.1.3.5), encoded by LF_bin_16_GM000588 or LF_bin_16_GM000892. Rhea 29375, 29376; KEGG R00183; MetaNetX MNXR102037.
- Adenosine + ATP → ADP + AMP + H+ in the cytosol. Adenosine kinase (EC 2.7.1.20, 2.7.1.74), encoded by LF_bin_16_GM001457. Rhea 20824, 20825; KEGG R00185; MetaNetX MNXR95456.
- GTP + H2O → GDP + H+ + Phosphate in the cytosol. Nucleoside-triphosphatase (GTP) (EC 3.6.1.15, 3.6.1.5, 3.6.5.1, 3.6.5.2, 3.6.5.3, 3.6.5.4, 3.6.5.5, 3.6.5.6), encoded by LF_bin_16_GM000382. Rhea 19669, 19670; KEGG R00335; MetaNetX MNXR102043.
- DGTP + H2O → DGMP + H+ + Diphosphate in the cytosol. Nucleoside triphosphate pyrophosphorylase (dgtp) (EC 3.6.1.-, 3.6.1.19, 3.6.1.9), encoded by LF_bin_16_GM000519. Rhea 28362, 28363; KEGG R01855; MetaNetX MNXR102049.
- ATP + DGMP ⇌ ADP + DGDP in the cytosol. Deoxyguanylate kinase (dGMP:ATP) (EC 2.7.4.12, 2.7.4.13, 2.7.4.8), encoded by LF_bin_16_GM000175. Rhea 12697, 12698; KEGG R02090; MetaNetX MNXR97320.
- DGMP + H2O → Deoxyguanosine + Phosphate in the cytosol. 5'-nucleotidase (dGMP) (EC 3.1.3.5, 3.1.3.89), encoded by LF_bin_16_GM000588 or LF_bin_16_GM000892. Rhea 29379, 29380; KEGG R01968; MetaNetX MNXR102038.
- GTP + H2O → GMP + H+ + Diphosphate in the cytosol. Nucleoside triphosphate pyrophosphorylase (gtp) (EC 3.6.1.-, 3.6.1.8, 3.6.1.9), encoded by LF_bin_16_GM000519. Rhea 29391, 29392; KEGG R00426; MetaNetX MNXR102052.
- ATP + GMP ⇌ ADP + GDP in the cytosol. Guanylate kinase (GMP:ATP) (EC 2.7.4.8), encoded by LF_bin_16_GM000175. Rhea 20780, 20781; KEGG R00332; MetaNetX MNXR100144.
- GMP + H2O → Guanosine + Phosphate in the cytosol. 5'-nucleotidase (GMP) (EC 3.1.3.5), encoded by LF_bin_16_GM000588 or LF_bin_16_GM000892. Rhea 27714, 27715; KEGG R01227; MetaNetX MNXR100381.
- DCTP + H2O → DCMP + H+ + Diphosphate in the cytosol. Nucleoside triphosphate pyrophosphorylase (dctp) (EC 3.6.1.12, 3.6.1.65, 3.6.1.9), encoded by LF_bin_16_GM000519. Rhea 22636, 22637; KEGG R01668; MetaNetX MNXR97203.
- DCMP + H2O → Deoxycytidine + Phosphate in the cytosol. 5'-nucleotidase (dCMP) (EC 3.1.3.5, 3.1.3.89), encoded by LF_bin_16_GM000588 or LF_bin_16_GM000892. Rhea 29363, 29364; KEGG R01664; MetaNetX MNXR102033.
- Deoxycytidine + H2O + H+ → Deoxyuridine + Ammonium in the cytosol. Deoxycytidine deaminase (EC 3.5.4.5), encoded by LF_bin_16_GM001434. Rhea 13433, 13434; KEGG R02485; MetaNetX MNXR97207.
- DATP + H2O → DAMP + H+ + Diphosphate in the cytosol. Nucleoside triphosphate pyrophosphorylase (datp) (EC 3.6.1.19, 3.6.1.9), encoded by LF_bin_16_GM000519. Rhea 28334, 28335; MetaNetX MNXR97173.
- ATP + DAMP ⇌ ADP + DADP in the cytosol. Deoxyadenylate kinase (EC 2.7.4.11, 2.7.4.13, 2.7.4.3), encoded by LF_bin_16_GM001457. Rhea 23100, 23101; KEGG R01547; MetaNetX MNXR96117.
- DAMP + H2O → Deoxyadenosine + Phosphate in the cytosol. 5'-nucleotidase (dAMP) (EC 3.1.3.5, 3.1.3.89), encoded by LF_bin_16_GM000588 or LF_bin_16_GM000892. Rhea 29371, 29372; KEGG R02088; MetaNetX MNXR102036.
- ATP + H2O → AMP + H+ + Diphosphate in the cytosol. Nucleoside triphosphate pyrophosphorylase (atp) (EC 3.6.1.8, 3.6.1.9), encoded by LF_bin_16_GM000519. Rhea 14245, 14246; KEGG R00087; MetaNetX MNXR102054.
- DTTP + H2O → DTMP + H+ + Diphosphate in the cytosol. Nucleoside triphosphate pyrophosphorylase (dttp) (EC 3.6.1.19, 3.6.1.9), encoded by LF_bin_16_GM000519 or LF_bin_16_GM001384. Rhea 28534, 28535; KEGG R11323; MetaNetX MNXR97809.
- ATP + DTMP ⇌ ADP + DTDP in the cytosol. DTMP kinase (EC 2.7.4.12, 2.7.4.13, 2.7.4.9), no gene assigned. Rhea 13517, 13518; KEGG R02094; MetaNetX MNXR97804.
- DTMP + H2O → Phosphate + Thymidine in the cytosol. 5'-nucleotidase (dTMP) (EC 3.1.3.35, 3.1.3.5, 3.1.3.89), encoded by LF_bin_16_GM000588 or LF_bin_16_GM000892. Rhea 11080, 11081; KEGG R01569; MetaNetX MNXR102035.
- H+ + Phosphoenolpyruvate + UDP → Pyruvate + UTP in the cytosol. Pyruvate kinase(2) (EC 2.7.1.40), encoded by LF_bin_16_GM000397. KEGG R00659; MetaNetX MNXR103372.
- H2O + UTP → H+ + Diphosphate + UMP in the cytosol. Nucleoside triphosphate pyrophosphorylase (utp) (EC 3.6.1.8, 3.6.1.9), encoded by LF_bin_16_GM000519 or LF_bin_16_GM001384. Rhea 29395, 29396; KEGG R00662; MetaNetX MNXR102055.
- H2O + UMP → Phosphate + Uridine in the cytosol. 5'-nucleotidase (UMP) (EC 3.1.3.5), encoded by LF_bin_16_GM000588 or LF_bin_16_GM000892. Rhea 29359, 29360; KEGG R00963; MetaNetX MNXR102032.
- ATP + UMP ⇌ ADP + UDP in the cytosol. UMP kinase (EC 2.7.4.14, 2.7.4.22, 2.7.4.4), encoded by LF_bin_16_GM001011. Rhea 24400, 24401; KEGG R00158; MetaNetX MNXR105118.
- GDP + H+ + Phosphoenolpyruvate → GTP + Pyruvate in the cytosol. Pyruvate kinase(3) (EC 2.7.1.40), encoded by LF_bin_16_GM000397. Rhea 30295, 30296; KEGG R00430; MetaNetX MNXR100460.
- ADP + Reduced thioredoxin → DADP + H2O + Oxidized thioredoxin in the cytosol. Ribonucleoside-diphosphate reductase (ADP) (EC 1.17.4.1), encoded by LF_bin_16_GM001109 or LF_bin_16_GM001243. KEGG R02017; MetaNetX MNXR104060.
- GDP + Reduced thioredoxin → DGDP + H2O + Oxidized thioredoxin in the cytosol. Ribonucleoside-diphosphate reductase (GDP) (EC 1.17.4.1), encoded by LF_bin_16_GM001109 or LF_bin_16_GM001243. KEGG R02019; MetaNetX MNXR104062.
- Reduced thioredoxin + UDP → DUDP + H2O + Oxidized thioredoxin in the cytosol. Ribonucleoside-diphosphate reductase (UDP) (EC 1.17.4.1), encoded by LF_bin_16_GM001109 or LF_bin_16_GM001243. KEGG R02018; MetaNetX MNXR104066.
- 5-Phospho-alpha-D-ribose 1-diphosphate + Xanthine → Diphosphate + Xanthosine 5'-phosphate in the cytosol. Xanthine phosphoribosyltransferase (EC 2.4.2.22, 2.4.2.8), no gene assigned. Rhea 10800, 10801; KEGG R02142; MetaNetX MNXR105243.
- H2O + Xanthosine 5'-phosphate → Phosphate + Xanthosine in the cytosol. 5'-nucleotidase (XMP) (EC 3.1.3.5), encoded by LF_bin_16_GM000588 or LF_bin_16_GM000892. Rhea 28530, 28531; KEGG R02719; MetaNetX MNXR102029.